One subsystem of AGORA2 Escherichia coli BCE007 MS 11, a genome-scale metabolic model of Escherichia coli BCE007 MS 11, version 2.01: 7 reactions and 6 genes.

reaction | equation | compartment | EC | gene rule | PMID
carbamate hydro-lyase | Cyanate + H2O => Carbamate | cytosol | 4.2.1.104 | ECBCE007MS11_RS22475 or WP_000616243.1 | -
carbamate hydro-lyase | Carbamate + 2 H+ <=> CO2 + Ammonium | cytosol | 4.2.1.104 | ECBCE007MS11_RS22475 or WP_000616243.1 | -
Cyanate C-N-lyase | Cyanate + H+ + Bicarbonate <=> Carbamate + CO2 | cytosol | - | ECBCE007MS11_RS22475 or WP_000616243.1 | -
NADH:hydroxylamine oxidoreductase | H2O + NAD+ + Ammonium <=> 2 H+ + Hydroxylamine + NADH | cytosol | - | WP_000458809.1 or ECBCE007MS11_RS19430 | -
nitric oxide dioxygenase | NADH + 2 Nitric oxide + 2 O2 => H+ + NAD+ + 2 Nitrate | cytosol | 1.14.12.17 | 1116113.3.2872_88.peg | -
nitric oxide dioxygenase | NADPH + 2 Nitric oxide + 2 O2 => H+ + NADP+ + 2 Nitrate | cytosol | 1.14.12.17 | 1116113.3.2872_88.peg | -
Ureidoglycolate hydrolase | H2O + 2 H+ + (-)-Ureidoglycolate => CO2 + glyoxylate + 2 Ammonium | cytosol | 3.5.3.19 | ECBCE007MS11_RS21710 | -

Subsystem: Nitrogen metabolism